1828556.0 (lanl/friendlyNets): Fatty Acid Degradation
Organism: Butyricicoccus sp. N54.MGS-46
7 reactions and 2 genes.
The model file names no subsystems; reactions are grouped by the subsystem or pathway that their identifiers have in BiGG, VMH, KEGG or MetaCyc, so a group may be only a fragment of its pathway.

- FAD + Octanoyl-CoA + H+ ⇌ FADH2 + (2E)-Octenoyl-CoA in the cytosol. Octanoyl-CoA:oxygen 2-oxidoreductase (EC 1.3.3.6, 1.3.99.-, 1.3.99.13), encoded by WP_110435953.1.
- Lauroyl-CoA + FAD + H+ ⇌ (2E)-Dodecenoyl-CoA + FADH2 in the cytosol. Lauroyl-CoA:(acceptor) 2,3-oxidoreductase (EC 1.3.3.6, 1.3.99.-, 1.3.99.13), encoded by WP_110435953.1.
- 2 Acetyl-CoA ⇌ CoA + Acetoacetyl-CoA in the cytosol. Acetyl-CoA:acetyl-CoA C-acetyltransferase (EC 2.3.1.9), encoded by WP_118481064.1 or WP_118481064.1.
- Decanoyl-CoA + FAD + H+ ⇌ (2E)-Decenoyl-CoA + FADH2 in the cytosol. Decanoyl-CoA:(acceptor) 2,3-oxidoreductase (EC 1.3.3.6, 1.3.99.-, 1.3.99.13), encoded by WP_110435953.1.
- Crotonyl-CoA + FADH2 → Butyryl-CoA + FAD + H+ in the cytosol. Butanoyl-CoA:oxygen 2-oxidoreductase (EC 1.3.3.6, 1.3.8.1, 1.3.99.-), encoded by WP_110435953.1.
- FAD + H+ + Palmitoyl-CoA ⇌ (2E)-Hexadecenoyl-CoA + FADH2 in the cytosol. Palmitoyl-CoA:oxygen 2-oxidoreductase (EC 1.3.3.6, 1.3.8.9, 1.3.99.-), encoded by WP_110435953.1.
- FAD + H+ + Hexanoyl-CoA ⇌ (2E)-Hexenoyl-CoA + FADH2 in the cytosol. Hexanoyl-CoA:(acceptor) 2,3-oxidoreductase (EC 1.3.3.6, 1.3.8.1, 1.3.99.-), encoded by WP_110435953.1.